BF_LR (itsamit/BovineGut): Phenylalanine, tyrosine and tryptophan biosynthesis
Organism: an organism or community that the file does not name
35 reactions and 25 genes.
The model file names no subsystems; reactions are grouped by the subsystem or pathway that their identifiers have in BiGG, VMH, KEGG or MetaCyc, so a group may be only a fragment of its pathway.

reaction | equation | compartment | EC | gene rule | PMID
ATP:shikimate 3-phosphotransferase | Shikimate + ATP <=> 3-phosphoshikimate + ADP + H+ | c0bf | 2.7.1.71 | fig|6666666.1032887.peg.3744 or fig|6666666.1032887.peg.623 | -
Phosphoenolpyruvate:3-phosphoshikimate 5-O-(1-carboxyvinyl)-transferase | Phosphoenolpyruvate + 3-phosphoshikimate <=> Phosphate + 5-O--1-Carboxyvinyl-3-phosphoshikimate | c0bf | 2.5.1.19 | - | -
5 O 1 Carboxyvinyl 3 phosphoshikimate phosphate lyase chorismate forming | 5-O--1-Carboxyvinyl-3-phosphoshikimate => Phosphate + Chorismate | c0bf | 4.2.3.5 | fig|6666666.1032887.peg.41 | -
Chorismate pyruvate-lyase (amino-accepting) | Chorismate + L-Glutamine => Anthranilate + Pyruvate + L-Glutamate + H+ | c0bf | 4.1.3.27 | (fig|6666666.1032887.peg.937) and (fig|6666666.1032887.peg.938) | -
N 5 Phospho D ribosylanthranilate pyrophosphate phosphoribosyl transferase | Anthranilate + PRPP => PPi + H+ + N-5-phosphoribosyl-anthranilate | c0bf | 2.4.2.18 | fig|6666666.1032887.peg.3305 | -
N-(5-Phospho-beta-D-ribosyl)anthranilate ketol-isomerase | N-5-phosphoribosyl-anthranilate <=> 1-(2-carboxyphenylamino)-1-deoxyribulose 5-phosphate | c0bf | 5.3.1.24 | fig|6666666.1032887.peg.3303 | -
1 2 Carboxyphenylamino 1 deoxy D ribulose 5 phosphate carboxy lyasecyclizing | H+ + 1-(2-carboxyphenylamino)-1-deoxyribulose 5-phosphate => H2O + CO2 + Indoleglycerol phosphate | c0bf | 4.1.1.48 | fig|6666666.1032887.peg.3304 | -
1S 2R 1 C indol 3 ylglycerol 3 phosphate D glyceraldehyde 3 phosphate lyase | Indoleglycerol phosphate <=> Glyceraldehyde3-phosphate + indol | c0bf | 4.1.2.8, 4.2.1.20 | (fig|6666666.1032887.peg.3302) and (fig|6666666.1032887.peg.3301) | -
L serine hydro lyase adding indole L tryptophan forming | L-Serine + indol => L-Tryptophan + H2O | c0bf | 4.2.1.122, 4.2.1.20 | (fig|6666666.1032887.peg.3302) and (fig|6666666.1032887.peg.3301) | -
chorismate pyruvate lyase amino accepting anthranilate forming | NH3 + Chorismate => H2O + Pyruvate + H+ + Anthranilate | c0bf | 4.1.3.27 | (fig|6666666.1032887.peg.937) and (fig|6666666.1032887.peg.938) | -
Chorismate pyruvatemutase | Chorismate => Prephenate | c0bf | 5.4.99.5 | - | -
Prephenate:NAD+ oxidoreductase(decarboxylating) | Prephenate + NAD => p-hydroxyphenylpyruvate + NADH + CO2 | c0bf | 1.3.1.12 | fig|6666666.1032887.peg.2375 | -
Prephenate:NADP+ oxidoreductase(decarboxylating) | NADP + Prephenate => NADPH + CO2 + p-hydroxyphenylpyruvate | c0bf | 1.3.1.13 | fig|6666666.1032887.peg.2375 | -
prephenate hydro lyase decarboxylating phenylpyruvate forming | H+ + Prephenate => Phenylpyruvate + H2O + CO2 | c0bf | 4.2.1.51, 4.2.1.91 | fig|6666666.1032887.peg.957 or fig|6666666.1032887.peg.3545 | -
L arogenate 2 oxoglutarate aminotransferase | Pretyrosine + Oxaloacetate <=> L-Aspartate + Prephenate | c0bf | 2.6.1.57, 2.6.1.78 | fig|6666666.1032887.peg.4031 | -
L arogenate hydro lyase decarboxylating L phenylalanine forming | H+ + Pretyrosine => H2O + CO2 + L-Phenylalanine | c0bf | 4.2.1.51, 4.2.1.91 | fig|6666666.1032887.peg.3545 | -
Phosphoenolpyruvate D erythrose 4 phosphate C 1 carboxyvinyltransferase phosphate hydrolysing 2 carboxy 2 oxoethyl forming | H2O + Phosphoenolpyruvate + D-Erythrose4-phosphate => Phosphate + DAHP | c0bf | 2.5.1.54, 4.1.2.15 | unknown genes and (fig|6666666.1032887.peg.923) | -
2 Dehydro 3 deoxy D arabino heptonate 7 phosphate phosphate lyase cyclyzing | DAHP => 5-Dehydroquinate + Phosphate | c0bf | 4.2.3.4 | fig|6666666.1032887.peg.1113 | -
3-Dehydroquinate hydro-lyase | 5-Dehydroquinate => 3-Dehydroshikimate + H2O | c0bf | 4.2.1.10 | fig|6666666.1032887.peg.622 | -
Shikimate:NADP+ 3-oxidoreductase | NADP + Shikimate <=> NADPH + H+ + 3-Dehydroshikimate | c0bf | 1.1.1.25, 1.1.1.282 | - | -
ATP:shikimate 3-phosphotransferase | Shikimate + ATP <=> 3-phosphoshikimate + ADP + H+ | c0lr | 2.7.1.71 | fig|6666666.1104740.peg.1748 | -
Phosphoenolpyruvate:3-phosphoshikimate 5-O-(1-carboxyvinyl)-transferase | Phosphoenolpyruvate + 3-phosphoshikimate <=> Phosphate + 5-O--1-Carboxyvinyl-3-phosphoshikimate | c0lr | 2.5.1.19 | - | -
5 O 1 Carboxyvinyl 3 phosphoshikimate phosphate lyase chorismate forming | 5-O--1-Carboxyvinyl-3-phosphoshikimate => Chorismate + Phosphate | c0lr | 4.2.3.5 | fig|6666666.1104740.peg.1744 | -
Chorismate pyruvate-lyase (amino-accepting) | L-Glutamine + Chorismate => Anthranilate + Pyruvate + L-Glutamate + H+ | c0lr | 4.1.3.27 | - | -
N-(5-Phospho-D-ribosyl)anthranilate:pyrophosphate phosphoribosyl-transferase | Anthranilate + PRPP => N-5-phosphoribosyl-anthranilate + PPi + H+ | c0lr | 2.4.2.18 | - | -
N-(5-Phospho-beta-D-ribosyl)anthranilate ketol-isomerase | N-5-phosphoribosyl-anthranilate <=> 1-(2-carboxyphenylamino)-1-deoxyribulose 5-phosphate | c0lr | 5.3.1.24 | - | -
1-(2-Carboxyphenylamino)-1-deoxy-D-ribulose-5-phosphate carboxy-lyase(cyclizing) | H+ + 1-(2-carboxyphenylamino)-1-deoxyribulose 5-phosphate => Indoleglycerol phosphate + H2O + CO2 | c0lr | 4.1.1.48 | - | -
Chorismate pyruvatemutase | Chorismate => Prephenate | c0lr | 5.4.99.5 | - | -
Prephenate:NAD+ oxidoreductase(decarboxylating) | Prephenate + NAD => p-hydroxyphenylpyruvate + NADH + CO2 | c0lr | 1.3.1.12 | fig|6666666.1104740.peg.1747 | -
Prephenate:NADP+ oxidoreductase(decarboxylating) | NADP + Prephenate => NADPH + CO2 + p-hydroxyphenylpyruvate | c0lr | 1.3.1.13 | fig|6666666.1104740.peg.1747 | -
L arogenate 2 oxoglutarate aminotransferase | Pretyrosine + Oxaloacetate <=> L-Aspartate + Prephenate | c0lr | 2.6.1.57, 2.6.1.78 | fig|6666666.1104740.peg.1317 | -
Shikimate NADP plus 3 oxidoreductase | NADP + Shikimate <=> 3-Dehydroshikimate + NADPH + H+ | c0lr | 1.1.1.25, 1.1.1.282 | fig|6666666.1104740.peg.2134 | -
Phosphoenolpyruvate D erythrose 4 phosphate C 1 carboxyvinyltransferase phosphate hydrolysing 2 carboxy 2 oxoethyl forming | H2O + Phosphoenolpyruvate + D-Erythrose4-phosphate => Phosphate + DAHP | c0lr | 2.5.1.54, 4.1.2.15 | (fig|6666666.1104740.peg.1200) and unknown genes | -
2 Dehydro 3 deoxy D arabino heptonate 7 phosphate phosphate lyase cyclyzing | DAHP => 5-Dehydroquinate + Phosphate | c0lr | 4.2.3.4 | fig|6666666.1104740.peg.1199 | -
3-Dehydroquinate hydro-lyase | 5-Dehydroquinate => H2O + 3-Dehydroshikimate | c0lr | 4.2.1.10 | fig|6666666.1104740.peg.2133 | -